One subsystem of KBase model GCF_000092045.1, a genome-scale metabolic model of Rhizobium etli CFN 42: 5 reactions and 23 genes.
The model file names no subsystems; reactions are grouped by the subsystem or pathway that their identifiers have in BiGG, VMH, KEGG or MetaCyc, so a group may be only a fragment of its pathway.

1. glycerol:NAD+ 2-oxidoreductase, EC 1.1.1.6
   NAD + Glycerol <=> NADH + H+ + Glycerone  (cytosol)
   Genes: RHE_RS21210

2. ATP:glycerone phosphotransferase, EC 2.7.1.29
   ATP + Glycerone <=> ADP + H+ + Glycerone-phosphate  (cytosol)
   Genes: RHE_RS15285 or RHE_RS26570 or RHE_RS26575

3. ATP:glycerol 3-phosphotransferase, EC 2.7.1.30
   ATP + Glycerol <=> ADP + H+ + Glycerol-3-phosphate  (cytosol)
   Genes: RHE_RS15965 and RHE_RS22130

4. Glycerol:NAD+ oxidoreductase, EC 1.1.1.-, 1.1.1.1, 1.1.1.21
   NAD + Glycerol <=> NADH + H+ + D-Glyceraldehyde  (cytosol)
   Genes: RHE_RS14120 and RHE_RS16810 and RHE_RS12645 and RHE_RS23380 and RHE_RS28330 and RHE_RS23375 and RHE_RS30080 and RHE_RS06095 and RHE_RS29965 and RHE_RS14745

5. D-Glyceraldehyde:NAD+ oxidoreductase, EC 1.2.1.3
   H2O + NAD + D-Glyceraldehyde => NADH + 2 H+ + Glycerate  (cytosol)
   Genes: RHE_RS22980 and RHE_RS28500 and RHE_RS19035 and RHE_RS28300 and RHE_RS27450 and RHE_RS28190 and RHE_RS14750

Subsystem: Glycerolipid metabolism